A KEGG organism pathway
Organism: Phaeobacter inhibens 2.10 (Prokaryotes > Bacteria > Alphaproteobacteria > Phaeobacter)
Derived from the reference map by orthology, which does not show that the pathway is active here.

Reaction sequence 1:
1. Propanoyl-CoA => (S)-Methylmalonyl-CoA. ATP + Propanoyl-CoA + HCO3- <=> ADP + Orthophosphate + (S)-Methylmalonyl-CoA (R01859, EC 6.4.1.3). Catalysed by propionyl-CoA carboxylase alpha subunit: pccA (PGA2_c20490); propionyl-CoA carboxylase beta subunit: pccB (PGA2_c20530).
2. (S)-Methylmalonyl-CoA <=> (R)-Methylmalonyl-CoA. (R)-Methylmalonyl-CoA <=> (S)-Methylmalonyl-CoA (R02765, EC 5.1.99.1). Catalysed by methylmalonyl-CoA/ethylmalonyl-CoA epimerase: PGA2_c22500.
3. (R)-Methylmalonyl-CoA <=> Succinyl-CoA (R00833, EC 5.4.99.2). Catalysed by methylmalonyl-CoA mutase: bhbA (PGA2_c20460).

Further reactions:
  Propenoyl-CoA <=> 3-Hydroxypropionyl-CoA. 3-Hydroxypropionyl-CoA <=> Propenoyl-CoA + H2O (R03045, EC 4.2.1.17). Catalysed by 3-hydroxyacyl-CoA dehydrogenase / enoyl-CoA hydratase / 3-hydroxybutyryl-CoA epimerase: fadJ (PGA2_c12020).
  3-Oxopropanoate => Acetyl-CoA. 3-Oxopropanoate + CoA + NAD+ <=> Acetyl-CoA + CO2 + NADH + H+ (R00705, EC 1.2.1.18, 1.2.1.27). Catalysed by malonate-semialdehyde dehydrogenase (acetylating) / methylmalonate-semialdehyde dehydrogenase: mmsA (PGA2_c17100).
  3-Oxopropanoate => Acetyl-CoA. 3-Oxopropanoate + CoA + NADP+ <=> Acetyl-CoA + CO2 + NADPH + H+ (R00706, EC 1.2.1.18). Catalysed by malonate-semialdehyde dehydrogenase (acetylating) / methylmalonate-semialdehyde dehydrogenase: mmsA.
  Oxaloacetate + Propanoyl-CoA <=> 2-Methylcitrate. 2-Methylcitrate + CoA <=> Propanoyl-CoA + Oxaloacetate + H2O (R00931, EC 2.3.3.5). Catalysed by 2-methylcitrate synthase: gltA2 (PGA2_c26800).
  (Z)-But-2-ene-1,2,3-tricarboxylate <=> (2S,3R)-3-Hydroxybutane-1,2,3-tricarboxylate. (2S,3R)-3-Hydroxybutane-1,2,3-tricarboxylate <=> (Z)-But-2-ene-1,2,3-tricarboxylate + H2O (R04425, EC 4.2.1.99). Catalysed by aconitate hydratase A / 2-methylisocitrate dehydratase: acnA (PGA2_c17920).
  Propanoyl-CoA <=> Propionyladenylate. Propionyladenylate + CoA <=> AMP + Propanoyl-CoA (R00926, EC 6.2.1.1, 6.2.1.17). Catalysed by acetyl-CoA synthetase: acsA (PGA2_c10160), acs (PGA2_c12900); propionyl-CoA synthetase: prpE (PGA2_c11900).
  Propionyladenylate <=> Propanoate. ATP + Propanoate <=> Diphosphate + Propionyladenylate (R01354, EC 6.2.1.1, 6.2.1.17). Catalysed by acetyl-CoA synthetase: acsA, acs; propionyl-CoA synthetase: prpE.
  Propanoyl phosphate <=> Propanoyl-CoA. Propanoyl-CoA + Orthophosphate <=> Propanoyl phosphate + CoA (R00921, EC 2.3.1.8). Catalysed by phosphate acetyltransferase: PGA2_c26790.
  Thiamin diphosphate + 2-Oxobutanoate => 2-(alpha-Hydroxypropyl)thiamine diphosphate. 2-Oxobutanoate + Thiamin diphosphate <=> 2-(alpha-Hydroxypropyl)thiamine diphosphate + CO2 (R10996, EC 1.2.4.4). Catalysed by 2-oxoisovalerate dehydrogenase E1 component: PGA2_c31900.
  2-(alpha-Hydroxypropyl)thiamine diphosphate + Enzyme N6-(lipoyl)lysine <=> Enzyme N6-(S-propyldihydrolipoyl)lysine + Thiamin diphosphate (R10997, EC 1.2.4.4). Catalysed by 2-oxoisovalerate dehydrogenase E1 component: PGA2_c31900.
  Enzyme N6-(dihydrolipoyl)lysine => Enzyme N6-(lipoyl)lysine. Enzyme N6-(dihydrolipoyl)lysine + NAD+ <=> Enzyme N6-(lipoyl)lysine + NADH + H+ (R07618, EC 1.8.1.4). Catalysed by dihydrolipoyl dehydrogenase: lpdA (PGA2_95p350), lpd (PGA2_c03140), lpdA1 (PGA2_c17190).
  Propanoate <=> Propanoyl phosphate. ATP + Propanoate <=> ADP + Propanoyl phosphate (R01353, EC 2.7.2.1). Catalysed by acetate kinase: ackA (PGA2_c26780).
  Propenoyl-CoA => Propanoyl-CoA. Propanoyl-CoA + NADP+ <=> Propenoyl-CoA + NADPH + H+ (R00919, EC 1.3.1.-). Catalysed by acrylyl-CoA reductase (NADPH): PGA2_c13770.
  Acetyl-CoA => Malonyl-CoA. ATP + Acetyl-CoA + HCO3- <=> ADP + Orthophosphate + Malonyl-CoA (R00742, EC 6.4.1.2). Catalysed by acetyl-CoA carboxylase, biotin carboxylase subunit: accC (PGA2_c12580); acetyl-CoA carboxylase carboxyl transferase subunit alpha: accA (PGA2_c28430); acetyl-CoA carboxylase carboxyl transferase subunit beta: accD (PGA2_c01000); acetyl-CoA carboxylase biotin carboxyl carrier protein: accB (PGA2_c12590).
  (S)-Methylmalonate semialdehyde => Propanoyl-CoA. (S)-Methylmalonate semialdehyde + CoA + NAD+ <=> Propanoyl-CoA + CO2 + NADH + H+ (R00935, EC 1.2.1.27). Catalysed by malonate-semialdehyde dehydrogenase (acetylating) / methylmalonate-semialdehyde dehydrogenase: mmsA.
  Succinate <=> Succinyl-CoA. ATP + Succinate + CoA <=> ADP + Orthophosphate + Succinyl-CoA (R00405, EC 6.2.1.5). Catalysed by succinyl-CoA synthetase alpha subunit: sucD (PGA2_c03180); succinyl-CoA synthetase beta subunit: sucC (PGA2_c03190).

This pathway is Propanoate metabolism - Phaeobacter inhibens 2.10.
KEGG pathway pgl00640
Class: Metabolism > Carbohydrate metabolism

Modules complete in this genome:
  Propanoyl-CoA metabolism, propanoyl-CoA => succinyl-CoA (M00741)
